Miscellaneous in Cronobacter sakazakii 701
Subsystem of AGORA2 Cronobacter sakazakii 701, a genome-scale metabolic model of Cronobacter sakazakii 701, version 2.01. It holds 17 reactions and 28 genes.

- ADP + beta-L-Aldose 1-phosphate <-> ADP-aldose + phosphate in the cytosol. ADP:alpha-D-aldose-1-phosphate adenylyltransferase, encoded by WP_004387919.1.
- Amide + H2O <-> R total + Ammonium in the cytosol. Amide hydrolase, encoded by WP_004386943.1 or BN129_RS22210.
- 2,3-bisphosphonato-D-glycerate(5-) + ATP + H+ <-> ADP + Cyclic 2,3-bisphospho-D-glycerate + phosphate in the cytosol. cyclic 2,3-diphosphoglycerate synthase, encoded by BN129_RS16410 or ispF.
- 2-Deoxyribonucleoside triphosphate + H2O + Oxidized thioredoxin <-> Ribonucleoside triphosphate + Reduced thioredoxin in the cytosol. 2-Deoxyribonucleoside triphosphate:oxydized-thioredoxin 2-oxidoreductase, encoded by WP_044594788.1.
- L-arginine + Glyceraldehyde 3-phosphate <-> H+ + L-N2-(2-Carboxyethyl)arginine + phosphate in the cytosol. D-Glyceraldehyde 3-phosphate phosphatase, encoded by BN129_RS23280 or murA.
- CO2 + H2O <-> H+ + Bicarbonate in the cytosol. Carboxylic Acid Dissociation (EC 4.2.1.1), encoded by (BN129_RS03840 or BN129_RS03835 or WP_007791270.1 or BN129_RS02470) or can. MetaNetX MNXR2856.
- Peptidylproline-(Omega=0) <-> Peptidylproline-(Omega=180) in the cytosol. Peptidylproline Cis-Trans-Isomerase (EC 5.2.1.8), encoded by slyD or WP_004387726.1. Rhea 16240; KEGG R04273.
- N-Substituted-Aminoacyl-tRNA + H2O -> N-Substituted-Amino-Acid + tRNA in the cytosol. Aminoacyl-tRNA Aminoacylhydrolase (EC 3.1.1.29), encoded by BN129_RS21610 or BN129_RS22545 or BN129_RS21665. Rhea 54451; KEGG R04238.
- Peptide-2-[3-Carboxy-3-(Methylammonio)Propyl]-L-Histidine + S-Adenosyl-L-homocysteine + H+ <-> Peptide-2-(3-Carboxy-3-Aminopropyl)-L-Histidine + S-Adenosyl-L-methionine in the cytosol. S-Adenosyl-L-Methionine:2- (3-Carboxy-3-Aminopropyl)-L-Histidine Methyltransferase (EC 2.1.1.98), encoded by WP_004385666.1. Rhea 36422; KEGG R04481.
- tRNA-Uridine + S-Adenosyl-L-methionine <-> 5-Methylthioadenosine + 5 H+ + tRNA 3-(3-amino-3-carboxypropyl)-uridine in the cytosol. S-Adenosyl-L-methionine:tRNA-uridine 3-(3-amino-3-carboxypropyl)transferase, encoded by BN129_RS17195 or BN129_RS17205.
- 2-Hydroxymethylnaphthalene + NAD+ <-> 2-Naphthaldehyde + H+ + NADH in the cytosol. alcohol:NAD+ oxidoreductase, encoded by BN129_RS12005 or BN129_RS06370.
- 1-Hydroxymethylnaphthalene + NAD+ <-> 1-Naphthaldehyde + H+ + NADH in the cytosol. alcohol:NAD+ oxidoreductase, encoded by BN129_RS12005 or BN129_RS06370.
- H2O + Phosphate monoester <-> H+ + alcohol + phosphate in the cytosol. Orthophosphoric-monoester phosphohydrolase (alkaline optimum), encoded by yidA or WP_044594588.1.
- Primary alcohol + NAD+ <-> Aldehyde + H+ + NADH in the cytosol. primary_alcohol:NAD+ oxidoreductase, encoded by BN129_RS12005 or BN129_RS06370.
- [Acetyl-CoA carboxylase] phosphate + H2O <-> [Acetyl-CoA carboxylase] + H+ + phosphate in the cytosol. [Acetyl-CoA carboxylase] phosphate phosphohydrolase, encoded by wzb.
- Hydrogen peroxide + methanol -> formaldehyde + 2 H2O in the cytosol. Peroxidase (Multiple Substrates) (EC 1.11.1.21, 1.11.1.6, 1.11.1.7), encoded by WP_007849432.1 or BN129_RS08825. Rhea 30694; KEGG R00602; MetaNetX MNXR103159.
- Secondary alcohol + NAD+ <-> H+ + Ketone + NADH in the cytosol. Secondary_alcohol:NAD+ oxidoreductase, encoded by BN129_RS06370 or BN129_RS12005.

Genes: WP_004387919.1, WP_004386943.1, BN129_RS22210, BN129_RS16410, ispF, WP_044594788.1, BN129_RS23280, murA, BN129_RS03840, BN129_RS03835, WP_007791270.1, BN129_RS02470, can, slyD, WP_004387726.1, BN129_RS21610, BN129_RS22545, BN129_RS21665, WP_004385666.1, BN129_RS12005, BN129_RS06370, yidA, WP_044594588.1, wzb, WP_007849432.1, BN129_RS08825, BN129_RS17195, BN129_RS17205